glycogen biosynthesis I (from ADP-D-Glucose) in an organism or community that the file does not name
Subsystem of filtered-Reactions.tbl (DriesClose/Validation-PaRMMoSaHN), a genome-scale metabolic model of an organism or community that the file does not name. It holds 5 reactions and 3 genes.

1. ATP:alpha-D-glucose-1-phosphate adenylyltransferase (rxn00695_c0), EC 2.7.7.27
   ATP + Glucose-1-phosphate <-> PPi + ADPglucose  (cytosol)
   Genes: MAHDIM_04250

2. glycogen synthase (ADPGlc) (rxn08615_c0), EC 2.4.1.21
   ADPglucose + glycogen(n-1) -> ADP + Glycogen  (cytosol)
   Genes: MAHDIM_04260

3. 1,4-alpha-glucan branching enzyme (rxn09399_c0), EC 2.4.1.18
   Amylose <-> Glycogen  (cytosol)
   Genes: MAHDIM_01040

4. 1,4-alpha-glucan branching enzyme (glycogen -> bglycogen) (rxn08605_c0), EC 2.4.1.18
   branching glycogen -> Glycogen  (cytosol)
   Genes: MAHDIM_01040

5. rxn90051_c0, EC 2.4.1.21
   H2O + 4 ATP + 4 Glucose-1-phosphate -> 4 PPi + 4 ADP + glycogen(n-1)  (cytosol)
   Genes: MAHDIM_04260